AGORA2 Desulfitobacterium hafniense PCP 1: Cholesterol metabolism
Organism: Desulfitobacterium hafniense PCP 1
4 reactions and 5 genes.

1. Dimethylallyltranstransferase (DMATT), EC 2.5.1.1
   Dimethylallyl diphosphate + Isopentenyl diphosphate → Geranyl diphosphate + Diphosphate  (cytosol)
   Genes: unknown gene and A37Y_RS0117740 and unknown genes

2. Geranyltranstransferase (GRTT), EC 2.5.1.10
   Geranyl diphosphate + Isopentenyl diphosphate → Farnesyl diphosphate + Diphosphate  (cytosol)
   Genes: unknown genes and A37Y_RS0117740

3. Farnesyltranstransferase (FRTT), EC 2.5.1.29
   Farnesyl diphosphate + Isopentenyl diphosphate → 2-trans,6-trans,10-trans-geranylgeranyl diphosphate(3-) + Diphosphate  (cytosol)
   Genes: (A37Y_RS0118370 or A37Y_RS0118470) or A37Y_RS0100065

4. Farnesyltranstransferase (Trans, Trans, Cis-Geranylgeranyl Diphosphate-Generating) (FT), EC 2.5.1.-
   Farnesyl diphosphate + Isopentenyl diphosphate → Diphosphate + trans,trans,cis-Geranylgeranyl diphosphate  (cytosol)
   Genes: A37Y_RS0120995

Genes: A37Y_RS0117740, A37Y_RS0118370, A37Y_RS0118470, A37Y_RS0100065, A37Y_RS0120995